One subsystem of Gut microbiome atlas model msp_0060, a genome-scale metabolic model of Lachnospiraceae bacterium CIM:MAG 844 / Firmicutes bacterium CAG:95 (metagenomic species pangenome msp_0060): 12 reactions.
The model file names no subsystems; reactions are grouped by the subsystem or pathway that their identifiers have in BiGG, VMH, KEGG or MetaCyc, so a group may be only a fragment of its pathway.

- 2 Pyruvate + H+ -> CO2 + ALCTT in the cytosol. 2-Acetolactate pyruvate-lyase (carboxylating) (EC 2.2.1.6, 4.1.3.18), no gene assigned.
- NADPH + H+ + ALCTT -> NADP + 2,3-Dihydroxy-isovalerate in the cytosol. 2,3-Dihydroxy-3-methylbutanoate:NADP+ oxidoreductase (isomerizing) (EC 1.1.1.86), no gene assigned.
- 2,3-Dihydroxy-isovalerate -> H2O + 3-Methyl-2-oxobutanoate in the cytosol. 2,3-Dihydroxy-3-methylbutanoate hydro-lyase (EC 4.2.1.9), no gene assigned.
- NADPH + H+ + 2-Dehydropantoate -> NADP + Pantoate in the cytosol. (R)-Pantoate:NADP+ 2-oxidoreductase (EC 1.1.1.169), no gene assigned.
- ATP + Pantetheine -> ADP + Phosphopantetheine in the cytosol. ATP:pantothenate 4'-phosphotransferase (EC 2.7.1.33, 2.7.1.34), no gene assigned.
- ATP + Phosphopantetheine <-> PPi + Dephospho-CoA in the cytosol. ATP:pantetheine-4'-phosphate adenylyltransferase (EC 2.7.7.3), no gene assigned.
- ATP + Dephospho-CoA -> ADP + CoA in the cytosol. ATP:dephospho-CoA 3'-phosphotransferase (EC 2.7.1.24), no gene assigned.
- H2O + Dephospho-CoA -> AMP + Phosphopantetheine in the cytosol. Dephospho-CoA nucleotidohydrolase (EC 3.6.1.9), no gene assigned.
- ATP + N-Pantothenoylcysteine <-> ADP + (R)-4'-Phosphopantothenoyl-L-cysteine in the cytosol. ATP:pantothenate 4'-phosphotransferase (EC 2.7.1.33), no gene assigned.
- H+ + (R)-4'-Phosphopantothenoyl-L-cysteine -> CO2 + Phosphopantetheine in the cytosol. N-[(R)-4'-Phosphopantothenoyl]-L-cysteine carboxy-lyase (EC 4.1.1.36), no gene assigned.
- CoA + apo-ACP -> Adenosine 3-5-bisphosphate + ACP in the cytosol. CoA:apo-[acyl-carrier-protein] pantetheinephosphotransferase (EC 2.7.8.7), no gene assigned.
- ATP + PAN -> ADP + 4-phosphopantothenate in the cytosol. ATP:pantothenate 4'-phosphotransferase (EC 2.7.1.33), no gene assigned.

Subsystem: Pantothenate and CoA biosynthesis